Fatty acid biosynthesis in Deinococcus maricopensis (strain DSM 21211 / LMG 22137 / NRRL B-23946 / LB-34)
Subsystem of Path2Models BMID000000141896, a genome-scale metabolic model of Deinococcus maricopensis (strain DSM 21211 / LMG 22137 / NRRL B-23946 / LB-34). It holds 46 reactions and 12 genes.
The model assigns no subsystems; reactions are grouped by the KEGG pathway of their KEGG reaction, so a group may be only a fragment of its pathway. Arrows are two-way because the pipeline did not curate directions.

1. Acyl-[acyl-carrier-protein],hydrogen-donor:oxygen oxidoreductase, EC 1.14.19.2
   Oleoyl-[acyl-carrier protein] + 2 H2O + an oxidized electron acceptor <-> Octadecanoyl-[acyl-carrier protein] + AH2 + dioxygen  (intracellular)
   Genes: Deima_1660

2. R07765, EC 1.3.1.93
   H(+) + NADH(2-) + (2E)-Octadecenoyl-[acp] <-> Octadecanoyl-[acyl-carrier protein] + NAD(+)  (intracellular)
   Genes: Deima_0025

3. Hexadecanoyl-[acyl-carrier protein]:malonyl-CoA C-acyltransferase(decarboxylating, oxoacyl- and enoyl-reducing), EC 1.3.1.9, 2.3.1.86
   H(+) + NADH(2-) + trans-Hexadec-2-enoyl-[acp] <-> NAD(+) + palmitoyl-[acyl-carrier protein]  (intracellular)
   Genes: Deima_0025

4. R07762, EC 2.3.1.179, 2.3.1.199, 2.3.1.41
   CO(2) + 3-Oxostearoyl-[acp] + holo-[acyl-carrier protein] <-> carboxyacetyl-[acyl-carrier protein] + palmitoyl-[acyl-carrier protein]  (intracellular)
   Genes: Deima_3211

5. R08161, EC 1.14.19.2
   2 H2O + an oxidized electron acceptor + Hexadecenoyl-[acyl-carrier protein] <-> AH2 + dioxygen + palmitoyl-[acyl-carrier protein]  (intracellular)
   Genes: Deima_1660

6. Hexadecanoyl-[acyl-carrier protein:malonyl-CoA C-acyltransferase(decarboxylating, oxoacyl- and enoyl-reducing and thioester-hydrolysing), EC 1.3.1.10, 2.3.1.85
   H(+) + trans-Hexadec-2-enoyl-[acp] + NADPH <-> NADP(+) + palmitoyl-[acyl-carrier protein]  (intracellular)
   Genes: Deima_0025

7. R07763, EC 1.1.1.100
   H(+) + 3-Oxostearoyl-[acp] + NADPH <-> 3-Hydroxyoctadecanoyl-[acp] + NADP(+)  (intracellular)
   Genes: Deima_2341 or Deima_3213

8. R07764, EC 4.2.1.134
   H2O + (2E)-Octadecenoyl-[acp] <-> 3-Hydroxyoctadecanoyl-[acp]  (intracellular)
   Genes: Deima_2882

9. (3R)-3-Hydroxypalmitoyl-[acyl-carrier-protein]:NADP+ oxidoreductase, EC 1.1.1.100, 2.3.1.85, 2.3.1.86
   H(+) + 3-oxopalmitoyl-[acyl-carrier protein] + NADPH <-> (3R)-3-Hydroxypalmitoyl-[acyl-carrier protein] + NADP(+)  (intracellular)
   Genes: Deima_2341 or Deima_3213

10. (3R)-3-Hydroxypalmitoyl-[acyl-carrier-protein] hydro-lyase, EC 2.3.1.85, 2.3.1.86, 4.2.1.59, 4.2.1.61
   H2O + trans-Hexadec-2-enoyl-[acp] <-> (3R)-3-Hydroxypalmitoyl-[acyl-carrier protein]  (intracellular)
   Genes: Deima_2882

11. (3R)-3-Hydroxytetradecanoyl-[acyl-carrier-protein]:NADP+ oxidoreductase, EC 1.1.1.100, 2.3.1.85, 2.3.1.86
   H(+) + 3-Oxotetradecanoyl-[acp] + NADPH <-> (3R)-3-Hydroxytetradecanoyl-[acyl-carrier protein] + NADP(+)  (intracellular)
   Genes: Deima_2341 or Deima_3213

12. (3R)-3-Hydroxypalmitoyl-[acyl-carrier-protein] hydro-lyase, EC 2.3.1.85, 2.3.1.86, 4.2.1.59, 4.2.1.61
   H2O + trans-Tetradec-2-enoyl-[acp] <-> (3R)-3-Hydroxytetradecanoyl-[acyl-carrier protein]  (intracellular)
   Genes: Deima_2882

13. (3R)-3-Hydroxydodecanoyl-[acyl-carrier-protein]:NADP+ oxidoreductase, EC 1.1.1.100, 2.3.1.85, 2.3.1.86
   H(+) + 3-Oxododecanoyl-[acp] + NADPH <-> (R)-3-Hydroxydodecanoyl-[acp] + NADP(+)  (intracellular)
   Genes: Deima_2341 or Deima_3213

14. (3R)-3-Hydroxybutanoyl-[acyl-carrier-protein] hydro-lyase, EC 2.3.1.85, 2.3.1.86, 4.2.1.58, 4.2.1.59, 4.2.1.60, 4.2.1.61
   H2O + trans-Dodec-2-enoyl-[acp] <-> (R)-3-Hydroxydodecanoyl-[acp]  (intracellular)
   Genes: Deima_2882

15. (3R)-3-Hydroxydecanoyl-[acyl-carrier-protein]:NADP+ oxidoreductase, EC 1.1.1.100, 2.3.1.85, 2.3.1.86
   H(+) + 3-Oxodecanoyl-[acp] + NADPH <-> (3R)-3-Hydroxydecanoyl-[acyl-carrier protein] + NADP(+)  (intracellular)
   Genes: Deima_2341 or Deima_3213

16. (3R)-3-Hydroxybutanoyl-[acyl-carrier-protein] hydro-lyase, EC 2.3.1.85, 2.3.1.86, 4.2.1.58, 4.2.1.59, 4.2.1.60, 4.2.1.61
   H2O + trans-Dec-2-enoyl-[acp] <-> (3R)-3-Hydroxydecanoyl-[acyl-carrier protein]  (intracellular)
   Genes: Deima_2882

17. (3R)-3-Hydroxyoctanoyl-[acyl-carrier-protein]:NADP+ oxidoreductase, EC 1.1.1.100, 2.3.1.85, 2.3.1.86
   H(+) + 3-Oxooctanoyl-[acp] + NADPH <-> (3R)-3-Hydroxyoctanoyl-[acyl-carrier protein] + NADP(+)  (intracellular)
   Genes: Deima_2341 or Deima_3213

18. (3R)-3-Hydroxybutanoyl-[acyl-carrier-protein] hydro-lyase, EC 2.3.1.85, 2.3.1.86, 4.2.1.58, 4.2.1.59, 4.2.1.61
   H2O + trans-Oct-2-enoyl-[acp] <-> (3R)-3-Hydroxyoctanoyl-[acyl-carrier protein]  (intracellular)
   Genes: Deima_2882

19. (3R)-3-Hydroxyhexanoyl-[acyl-carrier-protein]:NADP+ oxidoreductase, EC 1.1.1.100, 2.3.1.85, 2.3.1.86
   H(+) + 3-Oxohexanoyl-[acp] + NADPH <-> (R)-3-Hydroxyhexanoyl-[acp] + NADP(+)  (intracellular)
   Genes: Deima_2341 or Deima_3213

20. (3R)-3-Hydroxybutanoyl-[acyl-carrier-protein] hydro-lyase, EC 2.3.1.85, 2.3.1.86, 4.2.1.58, 4.2.1.59
   H2O + trans-Hex-2-enoyl-[acp] <-> (R)-3-Hydroxyhexanoyl-[acp]  (intracellular)
   Genes: Deima_2882

21. (3R)-3-Hydroxybutanoyl-[acyl-carrier protein]:NADP+ oxidoreductase, EC 1.1.1.100, 2.3.1.85, 2.3.1.86
   H(+) + acetoacetyl-[acyl-carrier protein] + NADPH <-> NADP(+) + (3R)-3-Hydroxybutanoyl-[acyl-carrier protein]  (intracellular)
   Genes: Deima_2341 or Deima_3213

22. (3R)-3-Hydroxybutanoyl-[acyl-carrier-protein] hydro-lyase, EC 4.2.1.58, 4.2.1.59
   H2O + But-2-enoyl-[acyl-carrier protein] <-> (3R)-3-Hydroxybutanoyl-[acyl-carrier protein]  (intracellular)
   Genes: Deima_2882

23. Tetradecanoyl-[acyl-carrier protein]:malonyl-CoA C-acyltransferase(decarboxylating, oxoacyl- and enoyl-reducing and thioester-hydrolysing), EC 1.3.1.10, 2.3.1.85
   H(+) + trans-Tetradec-2-enoyl-[acp] + NADPH <-> NADP(+) + myristoyl-[acyl-carrier protein]  (intracellular)
   Genes: Deima_0025

24. Tetradecanoyl-[acyl-carrier protein]:malonyl-[acyl-carrier-protein] C-acyltransferase (decarboxylating), EC 2.3.1.179, 2.3.1.180, 2.3.1.41, 2.3.1.85, 2.3.1.86
   CO(2) + 3-oxopalmitoyl-[acyl-carrier protein] + holo-[acyl-carrier protein] <-> carboxyacetyl-[acyl-carrier protein] + myristoyl-[acyl-carrier protein]  (intracellular)
   Genes: Deima_3211

25. Acyl-[acyl-carrier-protein]:malonyl-[acyl-carrier-protein] C-acyltransferase (decarboxylating), EC 2.3.1.179, 2.3.1.180, 2.3.1.41, 2.3.1.85, 2.3.1.86
   acetyl-[acyl-carrier protein] + carboxyacetyl-[acyl-carrier protein] <-> acetoacetyl-[acyl-carrier protein] + CO(2) + holo-[acyl-carrier protein]  (intracellular)
   Genes: Deima_3215 or Deima_3211

26. acetyl-CoA:[acyl-carrier-protein] S-acetyltransferase, EC 2.3.1.179, 2.3.1.180, 2.3.1.38, 2.3.1.41, 2.3.1.85, 2.3.1.86
   CoA + acetyl-[acyl-carrier protein] <-> acetyl-CoA(4-) + holo-[acyl-carrier protein]  (intracellular)
   Genes: Deima_3215

27. dodecanoyl-[acyl-carrier-protein]:malonyl-[acyl-carrier-protein] C-acyltransferase (decarboxylating), EC 2.3.1.179, 2.3.1.180, 2.3.1.41, 2.3.1.85, 2.3.1.86
   CO(2) + 3-Oxotetradecanoyl-[acp] + holo-[acyl-carrier protein] <-> carboxyacetyl-[acyl-carrier protein] + a dodecanoyl-[acp]  (intracellular)
   Genes: Deima_3211

28. Dodecanoyl-[acyl-carrier protein]:malonyl-CoA C-acyltransferase(decarboxylating, oxoacyl- and enoyl-reducing), EC 1.3.1.9, 2.3.1.86
   H(+) + NADH(2-) + trans-Dodec-2-enoyl-[acp] <-> a dodecanoyl-[acp] + NAD(+)  (intracellular)
   Genes: Deima_0025

29. Dodecanoyl-[acyl-carrier protein]: malonyl-CoA C-acyltransferase(decarboxylating, oxoacyl- and enoyl-reducing and thioester-hydrolysing), EC 1.3.1.10, 2.3.1.85
   H(+) + trans-Dodec-2-enoyl-[acp] + NADPH <-> NADP(+) + a dodecanoyl-[acp]  (intracellular)
   Genes: Deima_0025

30. Dodecanoyl-[acyl-carrier-protein] hydrolase, EC 3.1.2.14, 3.1.2.21
   H2O + a dodecanoyl-[acp] <-> H(+) + laurate + holo-[acyl-carrier protein]  (intracellular)

31. Decanoyl-[acyl-carrier protein]:malonyl-[acyl-carrier-protein] C-acyltransferase (decarboxylating), EC 2.3.1.179, 2.3.1.180, 2.3.1.41, 2.3.1.85, 2.3.1.86
   CO(2) + 3-Oxododecanoyl-[acp] + holo-[acyl-carrier protein] <-> decanoyl-[acyl-carrier protein] + carboxyacetyl-[acyl-carrier protein]  (intracellular)
   Genes: Deima_3211

32. Decanoyl-[acyl-carrier protein]:malonyl-CoA C-acyltransferase(decarboxylating, oxoacyl- and enoyl-reducing), EC 1.3.1.9, 2.3.1.86
   H(+) + NADH(2-) + trans-Dec-2-enoyl-[acp] <-> decanoyl-[acyl-carrier protein] + NAD(+)  (intracellular)
   Genes: Deima_0025

33. Decanoyl-[acyl-carrier protein]:malonyl-CoA C-acyltransferase(decarboxylating, oxoacyl- and enoyl-reducing and thioester-hydrolysing), EC 1.3.1.10, 2.3.1.85
   H(+) + trans-Dec-2-enoyl-[acp] + NADPH <-> decanoyl-[acyl-carrier protein] + NADP(+)  (intracellular)
   Genes: Deima_0025

34. Octanoyl-[acyl-carrier protein]:malonyl-CoA C-acyltransferase(decarboxylating, oxoacyl- and enoyl-reducing and thioester-hydrolysing), EC 1.3.1.10, 2.3.1.85
   H(+) + trans-Oct-2-enoyl-[acp] + NADPH <-> NADP(+) + octanoyl-[acyl-carrier protein]  (intracellular)
   Genes: Deima_0025

35. Hexanoyl-[acyl-carrier protein]:oxoacyl- and enoyl-reducing and thioester-hydrolysing), EC 1.3.1.10, 2.3.1.85
   H(+) + trans-Hex-2-enoyl-[acp] + NADPH <-> Hexanoyl-[acp] + NADP(+)  (intracellular)
   Genes: Deima_0025

36. hexanoyl-[acyl-carrier protein]:malonyl-[acyl-carrier-protein] C-acyltransferase (decarboxylating), EC 2.3.1.179, 2.3.1.180, 2.3.1.41, 2.3.1.85, 2.3.1.86
   CO(2) + 3-Oxooctanoyl-[acp] + holo-[acyl-carrier protein] <-> carboxyacetyl-[acyl-carrier protein] + Hexanoyl-[acp]  (intracellular)
   Genes: Deima_3211

37. Hexanoyl-[acyl-carrier protein]:malonyl-CoA C-acyltransferase(decarboxylating, oxoacyl- and enoyl-reducing), EC 1.3.1.9, 2.3.1.86
   H(+) + NADH(2-) + trans-Hex-2-enoyl-[acp] <-> Hexanoyl-[acp] + NAD(+)  (intracellular)
   Genes: Deima_0025

38. Tetradecanoyl-[acyl-carrier protein]:malonyl-CoA C-acyltransferase(decarboxylating, oxoacyl- and enoyl-reducing), EC 1.3.1.9, 2.3.1.86
   H(+) + NADH(2-) + trans-Tetradec-2-enoyl-[acp] <-> myristoyl-[acyl-carrier protein] + NAD(+)  (intracellular)
   Genes: Deima_0025

39. Octanoyl-[acyl-carrier protein]:malonyl-CoA C-acyltransferase(decarboxylating, oxoacyl- and enoyl-reducing), EC 1.3.1.9, 2.3.1.86
   H(+) + NADH(2-) + trans-Oct-2-enoyl-[acp] <-> NAD(+) + octanoyl-[acyl-carrier protein]  (intracellular)
   Genes: Deima_0025

40. Butyryl-[acyl-carrier protein]:malonyl-CoA C-acyltransferase(decarboxylating, oxoacyl- and enoyl-reducing), EC 1.3.1.9, 2.3.1.86
   H(+) + NADH(2-) + But-2-enoyl-[acyl-carrier protein] <-> Butyryl-[acp] + NAD(+)  (intracellular)
   Genes: Deima_0025

41. butyryl-[acyl-carrier protein]:malonyl-[acyl-carrier-protein] C-acyltransferase (decarboxylating), EC 2.3.1.179, 2.3.1.180, 2.3.1.41, 2.3.1.85, 2.3.1.86
   CO(2) + 3-Oxohexanoyl-[acp] + holo-[acyl-carrier protein] <-> carboxyacetyl-[acyl-carrier protein] + Butyryl-[acp]  (intracellular)
   Genes: Deima_3211

42. Butyryl-[acyl-carrier protein]:malonyl-CoA C-acyltransferase(decarboxylating, oxoacyl- and enoyl-reducing and thioester-hydrolysing), EC 1.3.1.10
   H(+) + But-2-enoyl-[acyl-carrier protein] + NADPH <-> Butyryl-[acp] + NADP(+)  (intracellular)
   Genes: Deima_0025

43. Octanoyl-[acyl-carrier protein]:malonyl-[acyl-carrier-protein] C-acyltransferase (decarboxylating), EC 2.3.1.179, 2.3.1.180, 2.3.1.41, 2.3.1.85, 2.3.1.86
   CO(2) + 3-Oxodecanoyl-[acp] + holo-[acyl-carrier protein] <-> carboxyacetyl-[acyl-carrier protein] + octanoyl-[acyl-carrier protein]  (intracellular)
   Genes: Deima_3211

44. Malonyl-CoA:[acyl-carrier-protein] S-malonyltransferase, EC 2.3.1.0, 2.3.1.39, 2.3.1.85, 2.3.1.86
   CoA + carboxyacetyl-[acyl-carrier protein] <-> malonyl-CoA(5-) + holo-[acyl-carrier protein]  (intracellular)
   Genes: Deima_3214

45. Acetyl-CoA:carbon-dioxide ligase (ADP-forming), EC 6.4.1.2
   H(+) + malonyl-CoA(5-) + ADP + phosphate <-> acetyl-CoA(4-) + ATP + bicarbonate  (intracellular)
   Genes: Deima_0758 or Deima_0759 or Deima_2116

46. Palmitate:CoA ligase (AMP-forming), EC 6.2.1.12, 6.2.1.3
   diphosphate(3-) + AMP + palmitoyl-CoA <-> palmitate + CoA + ATP  (intracellular)
   Genes: Deima_1066

Genes: Deima_1660, Deima_0025, Deima_2882, Deima_3211, Deima_2341, Deima_3213, Deima_3215, Deima_3214, Deima_1066, Deima_0758, Deima_0759, Deima_2116